Glutamate metabolism in Desulfovibrio sp. 3_1_syn3
Subsystem of AGORA 1.03 Desulfovibrio sp. 3_1_syn3, a genome-scale metabolic model of Desulfovibrio sp. 3_1_syn3. It holds 5 reactions and 9 genes.

reaction | equation | compartment | EC | gene rule | PMID
glutamate racemase | D-Glutamate ⇌ L-glutamate(1-) | cytosol | 5.1.1.3 | 457398.5.peg.557 | -
Glutamine Synthetase | ATP + L-glutamate(1-) + Ammonium → ADP + L-glutamine + H+ + phosphate | cytosol | 6.3.1.2 | 457398.5.peg.1643 or 457398.5.peg.2231 | -
L-Glutamate:NADP+ oxidoreductase (transaminating) | 2 L-glutamate(1-) + NADP+ ⇌ 2-Oxoglutarate + L-glutamine + H+ + NADPH | cytosol | - | (457398.5.peg.16 and 457398.5.peg.1635 and 457398.5.peg.1636 and 457398.5.peg.2189 and 457398.5.peg.583) or (457398.5.peg.16 and 457398.5.peg.583) or (457398.5.peg.1635 and 457398.5.peg.1636) or (457398.5.peg.2189 and 457398.5.peg.583) | -
glutamate dehydrogenase (NADP) | L-glutamate(1-) + H2O + NADP+ ⇌ 2-Oxoglutarate + H+ + NADPH + Ammonium | cytosol | 1.4.1.13, 1.4.1.3, 1.4.1.4 | 457398.5.peg.1453 | -
glutamate synthase (NADPH) | 2-Oxoglutarate + L-glutamine + H+ + NADPH → 2 L-glutamate(1-) + NADP+ | cytosol | 1.4.1.13 | (457398.5.peg.16 or 457398.5.peg.1635 or 457398.5.peg.2189) and (457398.5.peg.1636 or 457398.5.peg.583) | -